De Novo Triacylglycerol Biosynthesis TG(22:2(13Z,16Z)/22:0/22:2(13Z,16Z)) (PW175237)

Organism: Rattus norvegicus
Category: Metabolic
Propagated by homology from PW025895

Description:
A triglyceride (TG, triacylglycerol, TAG, or triacylglyceride) is an ester derived from glycerol and three fatty acids. Triglycerides are the main constituents of body fat in humans and other animals, as well as vegetable fat. They are also present in the blood to enable the bidirectional transference of adipose fat and blood glucose from the liver, and are a major component of human skin oils. (Wikipedia) De novo biosynthesis of triglycerides is also known as the phosphatidic acid pathway, and it is mainly associated with the liver and adipose tissue. All membrane-localized enzymes are coloured dark green in the image. First, dihydroxyacetone phosphate (or glycerone phosphate) from glycolysis is used by the cytosolic enzyme glycerol-3-phosphate dehydrogenase [NAD(+)] to synthesize sn-glycerol 3-phosphate. Second, the mitochondrial outer membrane enzyme glycerol-3-phosphate acyltransferase esterifies an acyl-group to the sn-1 position of sn-glycerol 3-phosphate to form 1-acyl-sn-glycerol 3-phosphate (lysophosphatidic acid or LPA). The next three steps are localized to the endoplasmic reticulum membrane. The enzyme 1-acyl-sn-glycerol-3-phosphate acyltransferase converts LPA into phosphatidic acid (1,2-diacyl-sn-glycerol 3-phosphate) by esterifying an acyl-group to the sn-2 position of the glycerol backbone. Next, magnesium-dependent phosphatidate phosphatase catalyzes the conversion of phosphatidic acid into diacylglycerol. Last, the enzyme diacylglycerol O-acyltransferase synthesizes triacylglycerol from diacylglycerol and a fatty acyl-CoA.

Reactions among these elements:
1. Dihydroxyacetone phosphate + NADH => Glycerol 3-phosphate + NAD; catalyst: Glycerol-3-phosphate dehydrogenase [NAD(+)], cytoplasmic
2. Docosadienoyl-CoA + Glycerol 3-phosphate => Coenzyme A + LysoPA(22:2(13Z,16Z)/0:0); catalyst: Glycerol-3-phosphate acyltransferase (Gpat2)
3. LysoPA(22:2(13Z,16Z)/0:0) + Docosanoyl-CoA => Coenzyme A + PA(22:2(13Z,16Z)/22:0); catalyst: 1-Acyl-sn-glycerol-3-phosphate acyltransferase
4. PA(22:2(13Z,16Z)/22:0) + Water => DG(22:2(13Z,16Z)/22:0/0:0) + Phosphate; catalyst: Phosphatidate phosphatase
5. DG(22:2(13Z,16Z)/22:0/0:0) + Docosadienoyl-CoA => TG(22:2(13Z,16Z)/22:0/22:2(13Z,16Z)) + Coenzyme A; catalyst: Diacylglycerol O-acyltransferase

Proteins:
Glycerol-3-phosphate dehydrogenase [NAD(+)], cytoplasmic (Gpd1, Q5I0F4)

Metabolites:
Coenzyme A; DG(22:2(13Z,16Z)/22:0/0:0); Dihydroxyacetone phosphate; Docosadienoyl-CoA; Docosanoyl-CoA; Glycerol 3-phosphate; Hydrogen Ion; LysoPA(22:2(13Z,16Z)/0:0); NAD; NADH; PA(22:2(13Z,16Z)/22:0); Phosphate; TG(22:2(13Z,16Z)/22:0/22:2(13Z,16Z)); Water